# Microbial metabolism in diverse environments - Streptococcus pneumoniae SPN034156 (serotype 3)
KEGG pathway spne01120
Organism: Streptococcus pneumoniae SPN034156 (serotype 3) (Prokaryotes > Bacteria > Bacilli > Streptococcus)
The steps and any description are KEGG's general ones. This genome's genes are matched to them by orthology.
Class: Pathway map

Pentose phosphate pathway, oxidative phase, glucose-6P => ribulose-5P (module M00006, complete in this genome):
1. beta-D-Glucose 6-phosphate <=> D-Glucono-1,5-lactone 6-phosphate. beta-D-Glucose 6-phosphate + NADP+ <=> D-Glucono-1,5-lactone 6-phosphate + NADPH + H+ (R02736, EC 1.1.1.363, 1.1.1.49). Catalysed by glucose-6-phosphate 1-dehydrogenase: zwf (SPN034156_02000). Alternatively: beta-D-Glucose 6-phosphate + NAD+ <=> D-Glucono-1,5-lactone 6-phosphate + NADH + H+ (R10907, EC 1.1.1.363). Catalysed by glucose-6-phosphate 1-dehydrogenase: zwf.
2. D-Glucono-1,5-lactone 6-phosphate <=> 6-Phospho-D-gluconate. D-Glucono-1,5-lactone 6-phosphate + H2O <=> 6-Phospho-D-gluconate (R02035, EC 3.1.1.31). Catalysed by 6-phosphogluconolactonase: SPN034156_04060.
3. 6-Phospho-D-gluconate <=> D-Ribulose 5-phosphate. 6-Phospho-D-gluconate + NADP+ <=> D-Ribulose 5-phosphate + CO2 + NADPH + H+ (R01528, EC 1.1.1.44). Catalysed by 6-phosphogluconate dehydrogenase: gnd (SPN034156_14270). Alternatively: 6-Phospho-D-gluconate + NAD+ <=> D-Ribulose 5-phosphate + CO2 + NADH + H+ (R10221, EC 1.1.1.343). Catalysed by 6-phosphogluconate dehydrogenase: gnd.

Ascorbate degradation, ascorbate => D-xylulose-5P (module M00550, complete in this genome):
1. Ascorbate <=> L-Ascorbate 6-phosphate. Protein N(pi)-phospho-L-histidine + Ascorbate <=> Protein histidine + L-Ascorbate 6-phosphate (R07671, EC 2.7.1.194). Catalysed by ascorbate PTS system EIIA or EIIAB component: SPN034156_08740; ascorbate PTS system EIIB component: SPN034156_08750, SPN034156_09630; ascorbate PTS system EIIC component: SPN034156_08760, SPN034156_09620.
2. L-Ascorbate 6-phosphate <=> 3-Dehydro-L-gulonate 6-phosphate. Reaction R07677. No gene is listed for this step.
3. 3-Dehydro-L-gulonate 6-phosphate <=> L-Xylulose 5-phosphate. 3-Dehydro-L-gulonate 6-phosphate + H+ <=> L-Xylulose 5-phosphate + CO2 (R07125, EC 4.1.1.85). Catalysed by 3-dehydro-L-gulonate-6-phosphate decarboxylase: SPN034156_08730.
4. L-Xylulose 5-phosphate <=> L-Ribulose 5-phosphate. L-Ribulose 5-phosphate <=> L-Xylulose 5-phosphate (R03244, EC 5.1.3.22). Catalysed by L-ribulose-5-phosphate 3-epimerase: SPN034156_08720.
5. L-Ribulose 5-phosphate <=> D-Xylulose 5-phosphate (R05850, EC 5.1.3.4). Catalysed by L-ribulose-5-phosphate 4-epimerase: SPN034156_08710.

Phosphate acetyltransferase-acetate kinase pathway, acetyl-CoA => acetate (module M00579, complete in this genome):
1. Acetyl-CoA <=> Acetyl phosphate. Acetyl-CoA + Orthophosphate <=> CoA + Acetyl phosphate (R00230, EC 2.3.1.8). Catalysed by phosphate acetyltransferase: pta (SPN034156_00970).
2. Acetyl phosphate <=> Acetate. ATP + Acetate <=> ADP + Acetyl phosphate (R00315, EC 2.7.2.1). Catalysed by acetate kinase: ackA (SPN034156_08810).

Pentose phosphate pathway (Pentose phosphate cycle) (module M00004, partly present):
1. beta-D-Glucose 6-phosphate <=> D-Glucono-1,5-lactone 6-phosphate. Reaction R02736 (zwf), as in step 1 of module M00006. Alternatively: Reaction R10907 (zwf), as in step 1 of module M00006.
2. D-Glucono-1,5-lactone 6-phosphate <=> 6-Phospho-D-gluconate. Reaction R02035 (SPN034156_04060), as in step 2 of module M00006.
3. 6-Phospho-D-gluconate <=> D-Ribulose 5-phosphate. Reaction R01528 (gnd), as in step 3 of module M00006. Alternatively: Reaction R10221 (gnd), as in step 3 of module M00006.
4. D-Ribulose 5-phosphate <=> D-Xylulose 5-phosphate (R01529, EC 5.1.3.1). Catalysed by ribulose-phosphate 3-epimerase: rpe (SPN034156_08220).
5. From the product of step 3: D-Ribulose 5-phosphate <=> D-Ribose 5-phosphate. D-Ribose 5-phosphate <=> D-Ribulose 5-phosphate (R01056, EC 5.3.1.6). Catalysed by ribose 5-phosphate isomerase A: rpiA (SPN034156_17910).
6. D-Ribose 5-phosphate + D-Xylulose 5-phosphate <=> Sedoheptulose 7-phosphate + D-Glyceraldehyde 3-phosphate. Sedoheptulose 7-phosphate + D-Glyceraldehyde 3-phosphate <=> D-Ribose 5-phosphate + D-Xylulose 5-phosphate (R01641, EC 2.2.1.1). Catalysed by transketolase: SPN034156_00450, SPN034156_00460, SPN034156_05050, tkt (SPN034156_08680), SPN034156_09600, SPN034156_09610.
7. Sedoheptulose 7-phosphate + D-Glyceraldehyde 3-phosphate <=> D-Erythrose 4-phosphate + D-Fructose 6-phosphate. Reaction R08575. No gene is listed for this step.
8. D-Erythrose 4-phosphate + D-Xylulose 5-phosphate <=> D-Fructose 6-phosphate + D-Glyceraldehyde 3-phosphate. D-Fructose 6-phosphate + D-Glyceraldehyde 3-phosphate <=> D-Erythrose 4-phosphate + D-Xylulose 5-phosphate (R01067, EC 2.2.1.1). Catalysed by transketolase: SPN034156_00450, SPN034156_00460, SPN034156_05050, tkt, SPN034156_09600, SPN034156_09610.
9. D-Fructose 6-phosphate <=> alpha-D-Glucose 6-phosphate. alpha-D-Glucose 6-phosphate <=> D-Fructose 6-phosphate (R13199, EC 5.3.1.9). Catalysed by glucose-6-phosphate isomerase: pgi (SPN034156_09070).
10. alpha-D-Glucose 6-phosphate <=> beta-D-Glucose 6-phosphate (R02739, EC 5.3.1.9). Catalysed by glucose-6-phosphate isomerase: pgi.

Reductive pentose phosphate cycle (Calvin cycle) (module M00165, partly present):
1. CO2 + D-Ribulose 1,5-bisphosphate <=> 3-Phospho-D-glycerate. Reaction R00024. No gene is listed for this step.
2. 3-Phospho-D-glycerate <=> 3-Phospho-D-glyceroyl phosphate. ATP + 3-Phospho-D-glycerate <=> ADP + 3-Phospho-D-glyceroyl phosphate (R01512, EC 2.7.2.3). Catalysed by phosphoglycerate kinase: pgk (SPN034156_15200).
3. 3-Phospho-D-glyceroyl phosphate <=> D-Glyceraldehyde 3-phosphate. D-Glyceraldehyde 3-phosphate + Orthophosphate + NAD+ <=> 3-Phospho-D-glyceroyl phosphate + NADH + H+ (R01061, EC 1.2.1.12). Catalysed by glyceraldehyde 3-phosphate dehydrogenase (phosphorylating): plr (SPN034156_08520).
4. D-Glyceraldehyde 3-phosphate <=> Glycerone phosphate (R01015, EC 5.3.1.1). Catalysed by triosephosphate isomerase (TIM): tpi (SPN034156_04710).
5. D-Glyceraldehyde 3-phosphate + Glycerone phosphate <=> D-Fructose 1,6-bisphosphate. D-Fructose 1,6-bisphosphate <=> Glycerone phosphate + D-Glyceraldehyde 3-phosphate (R01068, EC 4.1.2.13). Catalysed by fructose-bisphosphate aldolase, class II: fba (SPN034156_16020).
6. D-Fructose 1,6-bisphosphate <=> D-Fructose 6-phosphate. Reaction R00762. No gene is listed for this step.
7. D-Fructose 6-phosphate + D-Glyceraldehyde 3-phosphate <=> D-Erythrose 4-phosphate + D-Xylulose 5-phosphate. Reaction R01067 (SPN034156_00450, SPN034156_00460, SPN034156_05050, tkt, SPN034156_09600, SPN034156_09610), as in step 8 of module M00004.
8. D-Erythrose 4-phosphate + Glycerone phosphate <=> Sedoheptulose 1,7-bisphosphate. Sedoheptulose 1,7-bisphosphate <=> Glycerone phosphate + D-Erythrose 4-phosphate (R01829, EC 4.1.2.13). Catalysed by fructose-bisphosphate aldolase, class II: fba.
9. From the product of step 7: D-Erythrose 4-phosphate + D-Fructose 6-phosphate <=> Sedoheptulose 7-phosphate + D-Glyceraldehyde 3-phosphate. Reaction R08575. No gene is listed for this step.
10. From the product of step 8: Sedoheptulose 1,7-bisphosphate <=> Sedoheptulose 7-phosphate. Reaction R01845. No gene is listed for this step.
11. Sedoheptulose 7-phosphate + D-Glyceraldehyde 3-phosphate <=> D-Ribose 5-phosphate + D-Xylulose 5-phosphate. Reaction R01641 (SPN034156_00450, SPN034156_00460, SPN034156_05050, tkt, SPN034156_09600, SPN034156_09610), as in step 6 of module M00004.
12. D-Ribose 5-phosphate <=> D-Ribulose 5-phosphate. Reaction R01056 (rpiA), as in step 5 of module M00004.
13. From the product of step 11: D-Xylulose 5-phosphate <=> D-Ribulose 5-phosphate. Reaction R01529 (rpe), as in step 4 of module M00004.
14. D-Ribulose 5-phosphate <=> D-Ribulose 1,5-bisphosphate. Reaction R01523. No gene is listed for this step.

Semi-phosphorylative Entner-Doudoroff pathway, gluconate => glycerate-3P (module M00308, partly present):
1. D-Gluconic acid <=> 2-Dehydro-3-deoxy-D-gluconate. Reaction R01538. No gene is listed for this step.
2. 2-Dehydro-3-deoxy-D-gluconate <=> 2-Dehydro-3-deoxy-6-phospho-D-gluconate. ATP + 2-Dehydro-3-deoxy-D-gluconate <=> ADP + 2-Dehydro-3-deoxy-6-phospho-D-gluconate (R01541, EC 2.7.1.45). Catalysed by 2-dehydro-3-deoxygluconokinase: SPN034156_13850.
3. 2-Dehydro-3-deoxy-6-phospho-D-gluconate <=> D-Glyceraldehyde 3-phosphate + Pyruvate (R05605, EC 4.1.2.14). Catalysed by 2-dehydro-3-deoxyphosphogluconate aldolase / (4S)-4-hydroxy-2-oxoglutarate aldolase: kgdA (SPN034156_13840).
4. D-Glyceraldehyde 3-phosphate <=> 3-Phospho-D-glyceroyl phosphate. Reaction R01061 (plr), as in step 3 of module M00165.
5. 3-Phospho-D-glyceroyl phosphate <=> 3-Phospho-D-glycerate. Reaction R01512 (pgk), as in step 2 of module M00165.

Further reactions:
  Acetyl-CoA <=> Malonyl-CoA. ATP + Acetyl-CoA + HCO3- <=> ADP + Orthophosphate + Malonyl-CoA (R00742, EC 6.4.1.2). Catalysed by acetyl-CoA carboxylase, biotin carboxylase subunit: accC (SPN034156_14670); acetyl-CoA carboxylase carboxyl transferase subunit alpha: accA (SPN034156_14690); acetyl-CoA carboxylase carboxyl transferase subunit beta: accD (SPN034156_14680); acetyl-CoA carboxylase biotin carboxyl carrier protein: fabE (SPN034156_14650).
  Catechol <=> 2-Hydroxymuconate semialdehyde. Catechol + Oxygen <=> 2-Hydroxymuconate semialdehyde (R00816, EC 1.13.11.2). Catalysed by catechol 2,3-dioxygenase: SPN034156_11720.
  2-Hydroxymuconate <=> gamma-Oxalocrotonate (R03966, EC 5.3.2.6). Catalysed by 4-oxalocrotonate tautomerase: SPN034156_00040.
  Acetaldehyde <=> Acetyl-CoA. Acetaldehyde + CoA + NAD+ <=> Acetyl-CoA + NADH + H+ (R00228, EC 1.2.1.10). Catalysed by acetaldehyde dehydrogenase / alcohol dehydrogenase: adhE (SPN034156_08640).
  4-Methylcatechol <=> 2-Hydroxy-5-methyl-cis,cis-muconic semialdehyde. 4-Methylcatechol + Oxygen <=> 2-Hydroxy-5-methyl-cis,cis-muconic semialdehyde (R05295, EC 1.13.11.2). Catalysed by catechol 2,3-dioxygenase: SPN034156_11720.
  2-Hydroxy-5-methyl-cis,cis-muconate <=> 2-Oxo-5-methyl-cis-muconate (R05389, EC 5.3.2.6). Catalysed by 4-oxalocrotonate tautomerase: SPN034156_00040.
  Phosphoenolpyruvate <=> Oxaloacetate. Orthophosphate + Oxaloacetate <=> H2O + Phosphoenolpyruvate + CO2 (R00345, EC 4.1.1.31). Catalysed by phosphoenolpyruvate carboxylase: ppc (SPN034156_00670).
  2-Oxoglutarate <=> L-Glutamate. L-Glutamate + NADP+ + H2O <=> 2-Oxoglutarate + Ammonia + NADPH + H+ (R00248, EC 1.4.1.4). Catalysed by glutamate dehydrogenase (NADP+): gdh (SPN034156_02540).
  Glycine <=> L-Serine. 5,10-Methylenetetrahydrofolate + Glycine + H2O <=> Tetrahydrofolate + L-Serine (R00945, EC 2.1.2.1). Catalysed by glycine hydroxymethyltransferase: glyA (SPN034156_00100).
  D-Glycerate <=> 2-Phospho-D-glycerate. D-Glycerate + ATP <=> 2-Phospho-D-glycerate + ADP (R08572, EC 2.7.1.165). Catalysed by glycerate 2-kinase: SPN034156_01190.
  2-Phospho-D-glycerate <=> Phosphoenolpyruvate. 2-Phospho-D-glycerate <=> Phosphoenolpyruvate + H2O (R00658, EC 4.2.1.11). Catalysed by enolase 1/2/3: SPN034156_00430, eno (SPN034156_01210).
  Formate + Tetrahydrofolate <=> 10-Formyltetrahydrofolate. Tetrahydrofolate + Formate + ATP <=> ADP + Orthophosphate + 10-Formyltetrahydrofolate (R00943, EC 6.3.4.3). Catalysed by formate--tetrahydrofolate ligase: fhs1 (SPN034156_01870).
  10-Formyltetrahydrofolate <=> 5,10-Methenyltetrahydrofolate. 5,10-Methenyltetrahydrofolate + H2O <=> 10-Formyltetrahydrofolate + H+ (R01655, EC 3.5.4.9). Catalysed by methylenetetrahydrofolate dehydrogenase (NADP+) / methenyltetrahydrofolate cyclohydrolase: folD (SPN034156_17890).
  5,10-Methenyltetrahydrofolate <=> 5,10-Methylenetetrahydrofolate. 5,10-Methylenetetrahydrofolate + NADP+ <=> 5,10-Methenyltetrahydrofolate + NADPH (R01220, EC 1.5.1.5). Catalysed by methylenetetrahydrofolate dehydrogenase (NADP+) / methenyltetrahydrofolate cyclohydrolase: folD.
  5,10-Methylenetetrahydrofolate <=> 5-Methyltetrahydrofolate. 5-Methyltetrahydrofolate + NAD+ <=> 5,10-Methylenetetrahydrofolate + NADH + H+ (R07168, EC 1.5.1.54). Catalysed by methylenetetrahydrofolate reductase (NADH): metF (SPN034156_15880).
  L-Aspartate <=> 4-Phospho-L-aspartate. ATP + L-Aspartate <=> ADP + 4-Phospho-L-aspartate (R00480, EC 2.7.2.4). Catalysed by aspartate kinase: SPN034156_14560.
  4-Phospho-L-aspartate <=> L-Aspartate 4-semialdehyde. L-Aspartate 4-semialdehyde + Orthophosphate + NADP+ <=> 4-Phospho-L-aspartate + NADPH + H+ (R02291, EC 1.2.1.11). Catalysed by aspartate-semialdehyde dehydrogenase: asd (SPN034156_00010).
  D-Fructose 6-phosphate <=> D-Fructose 1,6-bisphosphate. ATP + D-Fructose 6-phosphate <=> ADP + D-Fructose 1,6-bisphosphate (R00756, EC 2.7.1.11). Catalysed by 6-phosphofructokinase 1: pfk (SPN034156_18520).
  Pyruvate <=> Phosphoenolpyruvate. ATP + Pyruvate <=> ADP + Phosphoenolpyruvate (R00200, EC 2.7.1.40). Catalysed by pyruvate kinase: pyk (SPN034156_18530).
  Pyruvate <=> Acetyl-CoA. Pyruvate + CoA + NAD+ <=> Acetyl-CoA + CO2 + NADH + H+ (R00209, EC 1.2.1.104). Catalysed by pyruvate dehydrogenase E1 component subunit alpha: pdhA (SPN034156_01360); pyruvate dehydrogenase E1 component subunit beta: pdhB (SPN034156_01350); dihydrolipoyl dehydrogenase: acoL (SPN034156_01330); pyruvate dehydrogenase E2 component (dihydrolipoyllysine-residue acetyltransferase): acoC (SPN034156_01340).
  Pyruvate <=> Acetyl-CoA. Acetyl-CoA + Formate <=> CoA + Pyruvate (R00212, EC 2.3.1.54). Catalysed by formate C-acetyltransferase: pfl (SPN034156_14960).
  2-Oxoglutarate <=> Succinyl-CoA. 2-Oxoglutarate + CoA + NAD+ <=> Succinyl-CoA + CO2 + NADH + H+ (R08549, EC 1.2.1.105). Catalysed by dihydrolipoyl dehydrogenase: acoL.
  D-Glyceraldehyde 3-phosphate <=> 3-Phospho-D-glycerate. D-Glyceraldehyde 3-phosphate + NADP+ + H2O <=> 3-Phospho-D-glycerate + NADPH + H+ (R01058, EC 1.2.1.9). Catalysed by glyceraldehyde-3-phosphate dehydrogenase (NADP+): gapN (SPN034156_01130).
  D-Ribose 5-phosphate <=> 5-Phospho-alpha-D-ribose 1-diphosphate. ATP + D-Ribose 5-phosphate <=> AMP + 5-Phospho-alpha-D-ribose 1-diphosphate (R01049, EC 2.7.6.1). Catalysed by ribose-phosphate pyrophosphokinase: prsA2 (SPN034156_00920), prsA1 (SPN034156_11350).
  L-Serine <=> O-Acetyl-L-serine. L-Serine + Acetyl-CoA <=> O-Acetyl-L-serine + CoA (R00586, EC 2.3.1.30). Catalysed by serine O-acetyltransferase: cysE (SPN034156_15900).
  Hydrogen sulfide + O-Acetyl-L-serine <=> Acetate + L-Cysteine. O-Acetyl-L-serine + Hydrogen sulfide <=> L-Cysteine + Acetate (R00897, EC 2.5.1.47). Catalysed by cysteine synthase: cysM (SPN034156_10320).
  L-Serine <=> 5,10-Methylenetetrahydromethanopterin. L-Serine + 5,6,7,8-Tetrahydromethanopterin <=> 5,10-Methylenetetrahydromethanopterin + Glycine + H2O (R09099, EC 2.1.2.1). Catalysed by glycine hydroxymethyltransferase: glyA.
  2-Phospho-D-glycerate <=> 3-Phospho-D-glycerate (R01518, EC 5.4.2.11). Catalysed by 2,3-bisphosphoglycerate-dependent phosphoglycerate mutase: gpmA (SPN034156_05410).
  alpha-D-Glucose 6-phosphate <=> beta-D-Fructose 6-phosphate (R02740, EC 5.3.1.9). Catalysed by glucose-6-phosphate isomerase: pgi.
  2,3-Dihydroxytoluene <=> 2-Hydroxy-6-keto-2,4-heptadienoate. 2,3-Dihydroxytoluene + Oxygen <=> 2-Hydroxy-6-keto-2,4-heptadienoate (R04089, EC 1.13.11.2). Catalysed by catechol 2,3-dioxygenase: SPN034156_11720.
  L-Aspartate 4-semialdehyde <=> (2S,4S)-4-Hydroxy-2,3,4,5-tetrahydrodipicolinate. L-Aspartate 4-semialdehyde + Pyruvate <=> (2S,4S)-4-Hydroxy-2,3,4,5-tetrahydrodipicolinate + H2O (R10147, EC 4.3.3.7). Catalysed by 4-hydroxy-tetrahydrodipicolinate synthase: dapA (SPN034156_00020).
  Ammonia <=> L-Glutamine. ATP + L-Glutamate + Ammonia <=> ADP + Orthophosphate + L-Glutamine (R00253, EC 6.3.1.2). Catalysed by glutamine synthetase: glnA (SPN034156_15230).
  3'-Phosphoadenylyl sulfate <=> Adenylyl sulfate. 3'-Phosphoadenylyl sulfate + H2O <=> Adenylyl sulfate + Orthophosphate (R00508, EC 3.1.3.7). Catalysed by bifunctional oligoribonuclease and PAP phosphatase NrnA: SPN034156_02500.
  O-Succinyl-L-homoserine + Hydrogen sulfide <=> L-Homocysteine + Succinate (R01288, EC 2.5.1.48). Catalysed by cystathionine gamma-synthase: SPN034156_04250.
  Carbamoyl phosphate <=> Ammonia + CO2. ATP + Ammonia + HCO3- <=> ADP + Carbamoyl phosphate + H2O (R00150, EC 2.7.2.2). Catalysed by carbamate kinase: arcC (SPN034156_09770).
  D-Glucose 1-phosphate <=> UDP-glucose. UTP + D-Glucose 1-phosphate <=> Diphosphate + UDP-glucose (R00289, EC 2.7.7.9). Catalysed by UTP--glucose-1-phosphate uridylyltransferase: hasC (SPN034156_09270), cap3C (SPN034156_14170).
  UDP-glucose <=> UDP-glucuronate. UDP-glucose + H2O + 2 NAD+ <=> UDP-glucuronate + 2 NADH + 2 H+ (R00286, EC 1.1.1.22). Catalysed by UDPglucose 6-dehydrogenase: ugd (SPN034156_12380), ugd (SPN034156_14150).
  Ethanol <=> Acetaldehyde. Ethanol + NAD+ <=> Acetaldehyde + NADH + H+ (R00754, EC 1.1.1.1). Catalysed by acetaldehyde dehydrogenase / alcohol dehydrogenase: adhE; alcohol dehydrogenase, propanol-preferring: adhP (SPN034156_13590).
  D-Fructose 1-phosphate <=> Glycerone phosphate. D-Fructose 1-phosphate <=> Glycerone phosphate + D-Glyceraldehyde (R02568, EC 4.1.2.13). Catalysed by fructose-bisphosphate aldolase, class II: fba.
  D-Glucose 1-phosphate <=> alpha-D-Glucose. D-Glucose 1-phosphate + H2O <=> alpha-D-Glucose + Orthophosphate (R00947, EC 3.1.3.10). Catalysed by glucose-1-phosphatase: SPN034156_07770.
  alpha-D-Glucose <=> beta-D-Glucose (R01602, EC 5.1.3.3). Catalysed by aldose 1-epimerase: SPN034156_11710.
  beta-D-Glucose <=> beta-D-Glucose 6-phosphate. ATP + beta-D-Glucose <=> ADP + beta-D-Glucose 6-phosphate (R01600, EC 2.7.1.2). Catalysed by glucokinase: glkA (SPN034156_16620).
  alpha-D-Glucose <=> alpha-D-Glucose 6-phosphate. ATP + alpha-D-Glucose <=> ADP + alpha-D-Glucose 6-phosphate (R01786, EC 2.7.1.2). Catalysed by glucokinase: glkA.
  D-Glucose 1-phosphate <=> alpha-D-Glucose 6-phosphate (R00959, EC 5.4.2.2). Catalysed by phosphoglucomutase: pgmA (SPN034156_03990), pgm (SPN034156_14180).
  Butanal <=> Butanoyl-CoA. Butanal + CoA + NAD+ <=> Butanoyl-CoA + NADH + H+ (R01172, EC 1.2.1.10). Catalysed by acetaldehyde dehydrogenase / alcohol dehydrogenase: adhE.
  Benzoyl phosphate <=> Benzoate. Benzoyl phosphate + H2O <=> Benzoate + Orthophosphate (R01421, EC 3.6.1.7). Catalysed by acylphosphatase: SPN034156_08140.
  L-Homoserine <=> O-Phospho-L-homoserine. ATP + L-Homoserine <=> ADP + O-Phospho-L-homoserine (R01771, EC 2.7.1.39). Catalysed by homoserine kinase: thrB (SPN034156_02790).
  O-Phospho-L-homoserine <=> L-Threonine. O-Phospho-L-homoserine + H2O <=> L-Threonine + Orthophosphate (R01466, EC 4.2.3.1). Catalysed by threonine synthase: SPN034156_09030.
  L-Homoserine <=> L-Aspartate 4-semialdehyde. L-Homoserine + NAD+ <=> L-Aspartate 4-semialdehyde + NADH + H+ (R01773, EC 1.1.1.3). Catalysed by homoserine dehydrogenase: hom (SPN034156_02800).
  L-Homoserine <=> L-Aspartate 4-semialdehyde. L-Homoserine + NADP+ <=> L-Aspartate 4-semialdehyde + NADPH + H+ (R01775, EC 1.1.1.3). Catalysed by homoserine dehydrogenase: hom.
  L-Homoserine <=> O-Succinyl-L-homoserine. Succinyl-CoA + L-Homoserine <=> CoA + O-Succinyl-L-homoserine (R01777, EC 2.3.1.46). Catalysed by homoserine O-succinyltransferase/O-acetyltransferase: metA (SPN034156_04730).
  (S)-Lactate <=> Pyruvate. (S)-Lactate + NAD+ <=> Pyruvate + NADH + H+ (R00703, EC 1.1.1.27). Catalysed by L-lactate dehydrogenase: ldh (SPN034156_01790).
  N-Succinyl-LL-2,6-diaminoheptanedioate <=> LL-2,6-Diaminoheptanedioate. N-Succinyl-LL-2,6-diaminoheptanedioate + H2O <=> Succinate + LL-2,6-Diaminoheptanedioate (R02734, EC 3.5.1.18). Catalysed by succinyl-diaminopimelate desuccinylase: SPN034156_12470.
  meso-2,6-Diaminoheptanedioate <=> L-Lysine. meso-2,6-Diaminoheptanedioate <=> L-Lysine + CO2 (R00451, EC 4.1.1.20). Catalysed by diaminopimelate decarboxylase: SPN034156_08170.
  L-Fucose <=> L-Fuculose (R03163, EC 5.3.1.25, 5.3.1.3). Catalysed by L-fucose/D-arabinose isomerase: fucI (SPN034156_09830).
  L-Fuculose 1-phosphate <=> (S)-Lactaldehyde + Glycerone phosphate. L-Fuculose 1-phosphate <=> Glycerone phosphate + (S)-Lactaldehyde (R02262, EC 4.1.2.17). Catalysed by L-fuculose-phosphate aldolase: SPN034156_09910.
  D-Fructose <=> D-Fructose 1-phosphate. Protein N(pi)-phospho-L-histidine + D-Fructose <=> Protein histidine + D-Fructose 1-phosphate (R03232, EC 2.7.1.202). Catalysed by fructose PTS system EIIA component: SPN034156_05090; fructose PTS system EIIB component: SPN034156_05080; fructose PTS system EIIBC or EIIC component: SPN034156_05070, fruA (SPN034156_18340).
  2,3,4,5-Tetrahydrodipicolinate <=> (2S,4S)-4-Hydroxy-2,3,4,5-tetrahydrodipicolinate. 2,3,4,5-Tetrahydrodipicolinate + NAD+ + H2O <=> (2S,4S)-4-Hydroxy-2,3,4,5-tetrahydrodipicolinate + NADH + H+ (R04198, EC 1.17.1.8). Catalysed by 4-hydroxy-tetrahydrodipicolinate reductase: dapB (SPN034156_04540).
  2,3,4,5-Tetrahydrodipicolinate <=> (2S,4S)-4-Hydroxy-2,3,4,5-tetrahydrodipicolinate. 2,3,4,5-Tetrahydrodipicolinate + NADP+ + H2O <=> (2S,4S)-4-Hydroxy-2,3,4,5-tetrahydrodipicolinate + NADPH + H+ (R04199, EC 1.17.1.8). Catalysed by 4-hydroxy-tetrahydrodipicolinate reductase: dapB.
  2,3,4,5-Tetrahydrodipicolinate <=> N-Succinyl-2-L-amino-6-oxoheptanedioate. Succinyl-CoA + 2,3,4,5-Tetrahydrodipicolinate + H2O <=> CoA + N-Succinyl-2-L-amino-6-oxoheptanedioate (R04365, EC 2.3.1.117). Catalysed by 2,3,4,5-tetrahydropyridine-2,6-dicarboxylate N-succinyltransferase: SPN034156_09310.
  N-Succinyl-LL-2,6-diaminoheptanedioate <=> N-Succinyl-2-L-amino-6-oxoheptanedioate. N-Succinyl-LL-2,6-diaminoheptanedioate + 2-Oxoglutarate <=> N-Succinyl-2-L-amino-6-oxoheptanedioate + L-Glutamate (R04475, EC 2.6.1.17). Catalysed by acetylornithine/N-succinyldiaminopimelate aminotransferase: SPN034156_00470.
  3-Sulfocatechol <=> 2-Hydroxymuconate. 3-Sulfocatechol + Oxygen + H2O <=> 2-Hydroxymuconate + Sulfite (R07795, EC 1.13.11.2). Catalysed by catechol 2,3-dioxygenase: SPN034156_11720.
  trans-3-Chloro-2-propene-1-ol <=> trans-3-Chloroallyl aldehyde. trans-3-Chloro-2-propene-1-ol + NAD+ <=> trans-3-Chloroallyl aldehyde + NADH + H+ (R05233, EC 1.1.1.1). Catalysed by acetaldehyde dehydrogenase / alcohol dehydrogenase: adhE; alcohol dehydrogenase, propanol-preferring: adhP.
  cis-3-Chloro-2-propene-1-ol <=> cis-3-Chloroallyl aldehyde. cis-3-Chloro-2-propene-1-ol + NAD+ <=> cis-3-Chloroallyl aldehyde + NADH + H+ (R05234, EC 1.1.1.1). Catalysed by acetaldehyde dehydrogenase / alcohol dehydrogenase: adhE; alcohol dehydrogenase, propanol-preferring: adhP.
  3-Vinylcatechol <=> 2-Hydroxy-6-oxoocta-2,4,7-trienoate. 3-Vinylcatechol + Oxygen <=> 2-Hydroxy-6-oxoocta-2,4,7-trienoate (R05404, EC 1.13.11.2). Catalysed by catechol 2,3-dioxygenase: SPN034156_11720.
  4-Chlorocatechol <=> 5-Chloro-2-hydroxymuconic semialdehyde. 4-Chlorocatechol + Oxygen <=> 5-Chloro-2-hydroxymuconic semialdehyde (R05406, EC 1.13.11.2). Catalysed by catechol 2,3-dioxygenase: SPN034156_11720.
  1-Hydroxymethylnaphthalene <=> 1-Naphthaldehyde. 1-Hydroxymethylnaphthalene + NAD+ <=> 1-Naphthaldehyde + NADH + H+ (R06917, EC 1.1.1.1). Catalysed by acetaldehyde dehydrogenase / alcohol dehydrogenase: adhE; alcohol dehydrogenase, propanol-preferring: adhP.
  (2-Naphthyl)methanol <=> 2-Naphthaldehyde. (2-Naphthyl)methanol + NAD+ <=> 2-Naphthaldehyde + NADH + H+ (R06927, EC 1.1.1.1). Catalysed by acetaldehyde dehydrogenase / alcohol dehydrogenase: adhE; alcohol dehydrogenase, propanol-preferring: adhP.

Other genes on the map:
  SPN034156_09900: FucU transport protein [K02431; EC 5.1.3.29]

Modules complete in this genome:
  Pentose phosphate pathway, oxidative phase, glucose-6P => ribulose-5P (M00006)
  Ascorbate degradation, ascorbate => D-xylulose-5P (M00550)
  Phosphate acetyltransferase-acetate kinase pathway, acetyl-CoA => acetate (M00579)
